Galactose metabolism in Enterococcus faecalis B1618
Subsystem of AGORA2 Enterococcus faecalis B1618, a genome-scale metabolic model of Enterococcus faecalis B1618, version 2.01. It holds 8 reactions and 13 genes.

reaction | equation | compartment | EC | gene rule | PMID
GAL6PI: galactose-6-phosphate isomerase | 6-Phospho-D-galactose <-> D-Tagatose 6-phosphate | cytosol | 5.3.1.26 | S9A_RS13010 or S9A_RS13005 | -
LACZ: b-galactosidase | H2O + Lactose -> D-Galactose + D-glucose | cytosol | 3.2.1.23 | S9A_RS12870 | -
GALK: Galactokinase | ATP + D-Galactose -> ADP + D-galactopyranose 1-phosphate + H+ | cytosol | 2.7.1.6 | S9A_RS09335 | -
GALT: Galactose-1-Phosphate Uridylyltransferase | D-galactopyranose 1-phosphate + H+ + UTP <-> Diphosphate + UDP-D-galactose(2-) | cytosol | 2.7.7.10, 2.7.7.64 | S9A_RS17070 or S9A_RS09345 | -
UDPG4E: UDPglucose 4-Epimerase | UDPglucose <-> UDP-D-galactose(2-) | cytosol | 5.1.3.2 | S9A_RS14610 or S9A_RS09340 or S9A_RS17075 or S9A_RS07235 | -
UGLT: UDPglucose-Hexose-1-Phosphate Uridylyltransferase | D-galactopyranose 1-phosphate + UDPglucose <-> D-Glucose 1-phosphate + UDP-D-galactose(2-) | cytosol | 2.7.7.12 | - | -
GALU: UTP-Glucose-1-Phosphate Uridylyltransferase | D-Glucose 1-phosphate + H+ + UTP <-> Diphosphate + UDPglucose | cytosol | 2.7.7.9 | S9A_RS12595 | -
TGBPA: Tagatose-bisphosphate aldolase | D-Tagatose 1,6-biphosphate <-> Dihydroxyacetone phosphate + Glyceraldehyde 3-phosphate | cytosol | 4.1.2.40 | S9A_RS07485 or S9A_RS12880 | -